MALME_3M (SysBioChalmers/EnzymeConstrained_humanModels): Fatty acid elongation (odd-chain)
Organism: Homo sapiens
12 reactions and 11 genes.

1. Very-Long-Chain 3-Oxoacyl Coenzyme A Synthase (HMR_2259), EC 2.3.1.199
   H+ + heptadecanoyl-CoA + malonyl-CoA => 3-oxononadecanoyl-CoA + CO2 + CoA  (cytosol)
   Genes: ELOVL5 or ELOVL1 or ELOVL4 or ELOVL6 or ELOVL2
   Evidence: PMID 10479480

2. Very-Long-Chain 3-Oxoacyl Coenzyme A Reductase (HMR_2260), EC 1.1.1.330
   3-oxononadecanoyl-CoA + H+ + NADPH => 3-hydroxynonadecanoyl-CoA + NADP+  (cytosol)
   Genes: HSD17B12
   Evidence: PMID 10479480

3. Very-Long-Chain (3R)-3-Hydroxyacyl Coenzyme A Dehydratase (HMR_2261), EC 4.2.1.134
   3-hydroxynonadecanoyl-CoA => (2E)-nonadecenoyl-CoA + H2O  (cytosol)
   Genes: HACD3 or HIGD2A or HACD1 or HACD2
   Evidence: PMID 10479480

4. Very-Long-Chain Enoyl Coenzyme A Reductase (HMR_2262), EC 1.3.1.93
   (2E)-nonadecenoyl-CoA + H+ + NADPH => NADP+ + nonadecanoyl-CoA  (cytosol)
   Genes: TECR
   Evidence: PMID 10479480

5. Very-Long-Chain 3-Oxoacyl Coenzyme A Synthase (HMR_2263), EC 2.3.1.199
   H+ + malonyl-CoA + nonadecanoyl-CoA => 3-oxoheneicosanoyl-CoA + CO2 + CoA  (cytosol)
   Genes: ELOVL5 or ELOVL1 or ELOVL4 or ELOVL6 or ELOVL2
   Evidence: PMID 10479480

6. Very-Long-Chain 3-Oxoacyl Coenzyme A Reductase (HMR_2264), EC 1.1.1.330
   3-oxoheneicosanoyl-CoA + H+ + NADPH => 3-hydroxyheneicosanoyl-CoA + NADP+  (cytosol)
   Genes: HSD17B12
   Evidence: PMID 10479480

7. Very-Long-Chain (3R)-3-Hydroxyacyl Coenzyme A Dehydratase (HMR_2265), EC 4.2.1.134
   3-hydroxyheneicosanoyl-CoA => (2E)-heneicosenoyl-CoA + H2O  (cytosol)
   Genes: HACD3 or HIGD2A or HACD1 or HACD2
   Evidence: PMID 10479480

8. Very-Long-Chain Enoyl Coenzyme A Reductase (HMR_2266), EC 1.3.1.93
   (2E)-heneicosenoyl-CoA + H+ + NADPH => heneicosanoyl-CoA + NADP+  (cytosol)
   Genes: TECR
   Evidence: PMID 10479480

9. Very-Long-Chain 3-Oxoacyl Coenzyme A Synthase (HMR_2267), EC 2.3.1.199
   H+ + heneicosanoyl-CoA + malonyl-CoA => 3-oxotricosanoyl-CoA + CO2 + CoA  (cytosol)
   Genes: ELOVL5 or ELOVL1 or ELOVL4 or ELOVL6 or ELOVL2
   Evidence: PMID 10479480

10. Very-Long-Chain 3-Oxoacyl Coenzyme A Reductase (HMR_2268), EC 1.1.1.330
   3-oxotricosanoyl-CoA + H+ + NADPH => 3-hydroxytricosanoyl-CoA + NADP+  (cytosol)
   Genes: HSD17B12
   Evidence: PMID 10479480

11. Very-Long-Chain (3R)-3-Hydroxyacyl Coenzyme A Dehydratase (HMR_2269), EC 4.2.1.134
   3-hydroxytricosanoyl-CoA => (2E)-tricosenoyl-CoA + H2O  (cytosol)
   Genes: HACD3 or HIGD2A or HACD1 or HACD2
   Evidence: PMID 10479480

12. Very-Long-Chain Enoyl Coenzyme A Reductase (HMR_2270), EC 1.3.1.93
   (2E)-tricosenoyl-CoA + H+ + NADPH => NADP+ + tricosanoyl-CoA  (cytosol)
   Genes: TECR
   Evidence: PMID 10479480